One subsystem of Path2Models BMID000000142233, a genome-scale metabolic model of Escherichia coli O150:H5 (strain SE15): 1 reaction.
The model assigns no subsystems; reactions are grouped by the KEGG pathway of their KEGG reaction, so a group may be only a fragment of its pathway. Arrows are two-way because the pipeline did not curate directions.

reaction | equation | compartment | EC | gene rule | PMID
Glycocholate amidohydrolase | glycocholate + H2O <=> glycine + cholate | intracellular | 3.5.1.24 | - | -

Subsystem: Primary bile acid biosynthesis